Glycerolipid metabolism in Xanthobacter autotrophicus (strain ATCC BAA-1158 / Py2)
Subsystem of Path2Models BMID000000140481, a genome-scale metabolic model of Xanthobacter autotrophicus (strain ATCC BAA-1158 / Py2). It holds 9 reactions and 14 genes.
The model assigns no subsystems; reactions are grouped by the KEGG pathway of their KEGG reaction, so a group may be only a fragment of its pathway. Arrows are two-way because the pipeline did not curate directions.

1. acyl-CoA:1-acyl-sn-glycerol-3-phosphate 2-O-acyltransferase (MNXR7806_i), EC 2.3.1.51
   a 1,2-diacylglycerol-3-phosphate + CoA ⇌ 1-acyl-sn-glycerol 3-phosphate + acyl-CoA  (intracellular)
   Genes: Xaut_0019 or Xaut_1819

2. acyl-CoA:sn-glycerol-3-phosphate 1-O-acyltransferase (MNXR6027_i), EC 2.3.1.15
   CoA + 1-acyl-sn-glycerol 3-phosphate ⇌ acyl-CoA + sn-glycerol 3-phosphate(2-)  (intracellular)
   Genes: Xaut_3917 or Xaut_4384 or MetaCyc_GHS6_4440_MONOMER

3. ATP:glycerol 3-phosphotransferase (MNXR2771_i), EC 2.7.1.30
   H(+) + sn-glycerol 3-phosphate(2-) + ADP ⇌ ATP + alditol  (intracellular)
   Genes: Xaut_2809 or MetaCyc_GHS6_2836_MONOMER

4. glycerol:NAD+ 2-oxidoreductase (MNXR2755_i), EC 1.1.1.1, 1.1.1.14, 1.1.1.287, 1.1.1.6, 1.1.99.22
   H(+) + NADH(2-) + glycerone ⇌ NAD(+) + alditol  (intracellular)
   Genes: Xaut_0011 or Xaut_1714

5. glycerol:NADP+ 2-oxidoreductase (glycerone-forming) (MNXR6857_i), EC 1.1.1.-, 1.1.1.156
   H(+) + glycerone + NADPH ⇌ NADP(+) + alditol  (intracellular)
   Genes: Xaut_0011 or Xaut_1714

6. sn-glycerol-3-phosphate phosphohydrolase (MNXR2452_i), EC 3.1.3.21
   H2O + sn-glycerol 3-phosphate(2-) ⇌ alditol + phosphate  (intracellular)
   Genes: Xaut_2809

7. D-Glyceraldehyde:NAD+ oxidoreductase (MNXR2740_i), EC 1.2.1.3
   H2O + D-glyceraldehyde + NAD(+) ⇌ 2 H(+) + NADH(2-) + D-glycerate  (intracellular)
   Genes: Xaut_0366 or Xaut_1357 or Xaut_3504

8. ATP:(R)-glycerate 3-phosphotransferase (MNXR2756_i), EC 2.7.1.31
   H(+) + 3-phospho-D-glycerate + ADP ⇌ D-glycerate + ATP  (intracellular)
   Genes: MetaCyc_GHS6_3134_MONOMER

9. ATP:1,2-diacylglycerol 3-phosphotransferase (MNXR1417_i), EC 2.7.1.107
   H(+) + a 1,2-diacylglycerol-3-phosphate + ADP ⇌ ATP + 1,2-diacyl-sn-glycerol  (intracellular)
   Genes: MetaCyc_GHS6_2431_MONOMER

Genes: Xaut_0019, Xaut_1819, Xaut_3917, Xaut_4384, MetaCyc_GHS6_4440_MONOMER, Xaut_2809, MetaCyc_GHS6_2836_MONOMER, Xaut_0011, Xaut_1714, Xaut_0366, Xaut_1357, Xaut_3504, MetaCyc_GHS6_3134_MONOMER, MetaCyc_GHS6_2431_MONOMER